Organism: Escherichia coli (strain MS 21-1)
Category: Metabolite Pathway / Metabolic

Description:
Phospholipids are membrane components in E. coli. The major phospholipids of E. coli are phosphatidylethanolamine, phosphatidylglycerol, and cardiolipin. All phospholipids contain sn-glycerol-3-phosphate esterified with fatty acids at the sn-1 and sn-2 positions. The reaction starts from a glycerone phosphate (dihydroxyacetone phosphate) produced in glycolysis. The glycerone phosphate is transformed into an sn-glycerol 3-phosphate (glycerol 3 phosphate) by NADPH-driven glycerol-3-phosphate dehydrogenase. sn-Glycerol 3-phosphate is transformed to a 1-acyl-sn-glycerol 3-phosphate (lysophosphatidic acid). This can be achieved by an sn-glycerol-3-phosphate acyltransferase that interacts either with a long-chain acyl-CoA or with an acyl-[acp]. The 1-acyl-sn-glycerol 3-phosphate is transformed into a 1,2-diacyl-sn-glycerol 3-phosphate (phosphatidic acid) through a 1-acylglycerol-3-phosphate O-acyltransferase. This compound is then converted into a CPD-diacylglycerol through a CTP phosphatidate cytididyltransferase. CPD-diacylglycerol can be transformed either into an L-1-phosphatidylserine or an L-1-phosphatidylglycerol-phosphate through a phosphatidylserine synthase or a phosphatidylglycerophosphate synthase, respectively. The L-1-phosphatidylserine transforms into L-1-phosphatidylethanolamine through a phosphatidylserine decarboxylase. On the other hand, L-1-phosphatidylglycerol-phosphate gets transformed into an L-1-phosphatidyl-glycerol through a phosphatidylglycerophosphatase. These 2 products combine to produce a cardiolipin and an ethanolamine. The L-1 phosphatidyl-glycerol can also interact with cardiolipin synthase resulting in a glycerol and a cardiolipin.

References:
PMID 8041620, PMID 9278503, PMID 16738553, PMID 10074094, PMID 6251087, PMID 6997313, PMID 1557036, PMID 2995358, PMID 2002065, PMID 9205837, PMID 3042771, PMID 7610040, PMID 3003065, PMID 8195097, PMID 9097040, PMID 2846511, PMID 8940025

Pathway: Phospholipid Biosynthesis CL(14:0/16:1(9Z)/14:0/18:1(9Z)) (SMP0593175)